A KEGG organism pathway
Organism: Urbifossiella limnaea (Prokaryotes > Bacteria > Planctomycetota > Urbifossiella)
Projected from a reference pathway through KEGG orthologs, so not all of it need apply to this organism.
Only part of this genome's gene assignments is listed here. (part 2 of 7)

## Reaction sequence 9
7. 7-Carboxy-7-carbaguanine <=> 7-Cyano-7-carbaguanine. 2 ATP + Ammonia + 7-Carboxy-7-carbaguanine <=> 2 AMP + 2 Diphosphate + 7-Cyano-7-carbaguanine (R09978, EC 6.3.4.20). Catalysed by 7-cyano-7-deazaguanine synthase: queC_2 (ETAA1_42770).
8. 7-Cyano-7-carbaguanine <=> 7-Aminomethyl-7-carbaguanine. 7-Aminomethyl-7-carbaguanine + 2 NADP+ <=> 7-Cyano-7-carbaguanine + 2 NADPH + 2 H+ (R07605, EC 1.7.1.13). Catalysed by 7-cyano-7-deazaguanine reductase: queF (ETAA1_50380).

## Reaction sequence 10
1. Phosphoenolpyruvate + D-Erythrose 4-phosphate <=> 2-Dehydro-3-deoxy-D-arabino-heptonate 7-phosphate. Phosphoenolpyruvate + D-Erythrose 4-phosphate + H2O <=> 2-Dehydro-3-deoxy-D-arabino-heptonate 7-phosphate + Orthophosphate (R01826, EC 2.5.1.54). Catalysed by 3-deoxy-7-phosphoheptulonate synthase: aroF_1 (ETAA1_12740), aroF_2 (ETAA1_43960).
2. 2-Dehydro-3-deoxy-D-arabino-heptonate 7-phosphate <=> 3-Dehydroquinate. 2-Dehydro-3-deoxy-D-arabino-heptonate 7-phosphate <=> 3-Dehydroquinate + Orthophosphate (R03083, EC 4.2.3.4). Catalysed by 3-dehydroquinate synthase: aroB (ETAA1_25650).
3. 3-Dehydroquinate <=> 3-Dehydroshikimate. 3-Dehydroquinate <=> 3-Dehydroshikimate + H2O (R03084, EC 4.2.1.10). Catalysed by 3-dehydroquinate dehydratase / shikimate dehydrogenase: aroE (ETAA1_26290).
4. 3-Dehydroshikimate <=> Shikimate. Shikimate + NADP+ <=> 3-Dehydroshikimate + NADPH + H+ (R02413, EC 1.1.1.25). Catalysed by 3-dehydroquinate dehydratase / shikimate dehydrogenase: aroE.
5. Shikimate <=> Shikimate 3-phosphate. ATP + Shikimate <=> ADP + Shikimate 3-phosphate (R02412, EC 2.7.1.71). Catalysed by shikimate kinase: aroL (ETAA1_42530).
6. Shikimate 3-phosphate <=> 5-O-(1-Carboxyvinyl)-3-phosphoshikimate. Phosphoenolpyruvate + Shikimate 3-phosphate <=> Orthophosphate + 5-O-(1-Carboxyvinyl)-3-phosphoshikimate (R03460, EC 2.5.1.19). Catalysed by 3-phosphoshikimate 1-carboxyvinyltransferase: aroA (ETAA1_00660).
7. 5-O-(1-Carboxyvinyl)-3-phosphoshikimate <=> Chorismate. 5-O-(1-Carboxyvinyl)-3-phosphoshikimate <=> Chorismate + Orthophosphate (R01714, EC 4.2.3.5). Catalysed by chorismate synthase: aroC (ETAA1_50710).

## Reaction sequence 11 (genes listed for only part of it)
1. Oxaloacetate + Propanoyl-CoA <=> 2-Methylcitrate. 2-Methylcitrate + CoA <=> Propanoyl-CoA + Oxaloacetate + H2O (R00931, EC 2.3.3.5). Catalysed by 2-methylcitrate synthase: gltA.
2. 2-Methylcitrate <=> 2-Methyl-trans-aconitate. Reaction R11263.
3. 2-Methyl-trans-aconitate <=> (Z)-But-2-ene-1,2,3-tricarboxylate. Reaction R11264.
Alternative to steps 2-3: 2-Methylcitrate <=> (Z)-But-2-ene-1,2,3-tricarboxylate. 2-Methylcitrate <=> (Z)-But-2-ene-1,2,3-tricarboxylate + H2O (R04424, EC 4.2.1.79). Catalysed by 2-methylcitrate dehydratase: prpD (ETAA1_31030).
4. (Z)-But-2-ene-1,2,3-tricarboxylate <=> (2S,3R)-3-Hydroxybutane-1,2,3-tricarboxylate. (2S,3R)-3-Hydroxybutane-1,2,3-tricarboxylate <=> (Z)-But-2-ene-1,2,3-tricarboxylate + H2O (R04425, EC 4.2.1.99). Catalysed by aconitate hydratase A / 2-methylisocitrate dehydratase: acnA.
5. (2S,3R)-3-Hydroxybutane-1,2,3-tricarboxylate <=> Succinate. (2S,3R)-3-Hydroxybutane-1,2,3-tricarboxylate <=> Pyruvate + Succinate (R00409, EC 4.1.3.30). Catalysed by methylisocitrate lyase: prpB (ETAA1_16390).
6. Succinate <=> Fumarate. Reaction R02164 (frdA, frdB, ETAA1_43390), as in step 8 of reaction sequence 2.
7. Fumarate <=> (S)-Malate. Reaction R01082 (fumC), as in step 9 of reaction sequence 2.
8. (S)-Malate <=> Oxaloacetate. Reaction R00342 (mdh_2), as in step 10 of reaction sequence 2.

## Reaction sequence 12
1. Glycerone phosphate <=> D-Glyceraldehyde 3-phosphate. D-Glyceraldehyde 3-phosphate <=> Glycerone phosphate (R01015, EC 5.3.1.1). Catalysed by triosephosphate isomerase (TIM): ETAA1_43950.
2. D-Glyceraldehyde 3-phosphate <=> 3-Phospho-D-glyceroyl phosphate. D-Glyceraldehyde 3-phosphate + Orthophosphate + NAD+ <=> 3-Phospho-D-glyceroyl phosphate + NADH + H+ (R01061, EC 1.2.1.12). Catalysed by glyceraldehyde 3-phosphate dehydrogenase (phosphorylating): gapA (ETAA1_34060).
3. 3-Phospho-D-glyceroyl phosphate <=> 3-Phospho-D-glycerate. ATP + 3-Phospho-D-glycerate <=> ADP + 3-Phospho-D-glyceroyl phosphate (R01512, EC 2.7.2.3). Catalysed by phosphoglycerate kinase: pgk_tpi_1 (ETAA1_34070).
4. 3-Phospho-D-glycerate <=> 2-Phospho-D-glycerate. 2-Phospho-D-glycerate <=> 3-Phospho-D-glycerate (R01518, EC 5.4.2.11, 5.4.2.12). Catalysed by 2,3-bisphosphoglycerate-dependent phosphoglycerate mutase: gpgP (ETAA1_35700); 2,3-bisphosphoglycerate-independent phosphoglycerate mutase: ETAA1_51210, ETAA1_62860.
5. 2-Phospho-D-glycerate <=> Phosphoenolpyruvate. 2-Phospho-D-glycerate <=> Phosphoenolpyruvate + H2O (R00658, EC 4.2.1.11). Catalysed by enolase 1/2/3: eno (ETAA1_19180).
6. Phosphoenolpyruvate <=> Pyruvate. ATP + Pyruvate <=> ADP + Phosphoenolpyruvate (R00200, EC 2.7.1.40). Catalysed by pyruvate kinase: pyk (ETAA1_21380).

## Reaction sequence 13
1. L-Aspartate <=> Iminoaspartate. L-Aspartate + Oxygen <=> Iminoaspartate + Hydrogen peroxide (R00481, EC 1.4.3.16). Catalysed by L-aspartate oxidase: nadB (ETAA1_35580).
2. Iminoaspartate <=> Quinolinate. Quinolinate + 2 H2O + Orthophosphate <=> Iminoaspartate + Glycerone phosphate (R04292, EC 2.5.1.72). Catalysed by quinolinate synthase: nadA (ETAA1_00110).
3. Quinolinate <=> Nicotinate D-ribonucleotide. Nicotinate D-ribonucleotide + Diphosphate + CO2 <=> Quinolinate + 5-Phospho-alpha-D-ribose 1-diphosphate (R03348, EC 2.4.2.19). Catalysed by nicotinate-nucleotide pyrophosphorylase (carboxylating): nadC (ETAA1_44030).
4. Nicotinate D-ribonucleotide <=> Deamino-NAD+. ATP + Nicotinate D-ribonucleotide <=> Diphosphate + Deamino-NAD+ (R03005, EC 2.7.7.18). Catalysed by nicotinate-nucleotide adenylyltransferase: nadD (ETAA1_43320).
5. Deamino-NAD+ <=> NAD+. ATP + Deamino-NAD+ + Ammonia <=> AMP + Diphosphate + NAD+ (R00189, EC 6.3.1.5). Catalysed by NAD+ synthase: nadE_2 (ETAA1_62060). Alternatively: ATP + Deamino-NAD+ + L-Glutamine + H2O <=> AMP + Diphosphate + NAD+ + L-Glutamate (R00257, EC 6.3.5.1). Catalysed by NAD+ synthase (glutamine-hydrolysing): nadE_1 (ETAA1_52380).

## Reaction sequence 14 (genes listed for only part of it)
1. Geranylgeranyl diphosphate <=> Prephytoene diphosphate. 2 Geranylgeranyl diphosphate <=> Diphosphate + Prephytoene diphosphate (R02065, EC 2.5.1.32). Catalysed by 15-cis-phytoene synthase: crtB_2 (ETAA1_58380).
2. Prephytoene diphosphate <=> 15-cis-Phytoene. Prephytoene diphosphate <=> Diphosphate + 15-cis-Phytoene (R04218, EC 2.5.1.32). Catalysed by 15-cis-phytoene synthase: crtB_2.
3. 15-cis-Phytoene <=> 15,9'-dicis-Phytofluene. Reaction R09653.
4. 15,9'-dicis-Phytofluene <=> 9,15,9'-tricis-zeta-Carotene. Reaction R09654.
5. 9,15,9'-tricis-zeta-Carotene <=> 9,9'-dicis-zeta-Carotene. Reaction R09655.
6. 9,9'-dicis-zeta-Carotene <=> 7,9,9'-tricis-Neurosporene. Reaction R09656.
7. 7,9,9'-tricis-Neurosporene <=> 7,9,7',9'-tetracis-Lycopene. Reaction R09658.
8. 7,9,7',9'-tetracis-Lycopene <=> Lycopene. Reaction R07512.
9. From the product of step 2: 15-cis-Phytoene <=> all-trans-Phytofluene. 15-cis-Phytoene + Acceptor <=> all-trans-Phytofluene + Reduced acceptor (R09692, EC 1.3.99.28, 1.3.99.29, 1.3.99.31). Catalysed by phytoene desaturase: carC (ETAA1_31540).
10. all-trans-Phytofluene <=> all-trans-zeta-Carotene. all-trans-Phytofluene + Acceptor <=> all-trans-zeta-Carotene + Reduced acceptor (R04787, EC 1.3.99.28, 1.3.99.29, 1.3.99.31). Catalysed by phytoene desaturase: carC.
11. all-trans-zeta-Carotene <=> all-trans-Neurosporene. all-trans-zeta-Carotene + Reduced acceptor + Oxygen <=> all-trans-Neurosporene + 2 H2O + Acceptor (R04798, EC 1.3.99.26, 1.3.99.28, 1.3.99.31). Catalysed by phytoene desaturase: carC.
12. all-trans-Neurosporene <=> Lycopene. all-trans-Neurosporene + Reduced acceptor + Oxygen <=> Lycopene + Acceptor + 2 H2O (R04800, EC 1.3.99.26, 1.3.99.31). Catalysed by phytoene desaturase: carC.

## Reaction sequence 15
1. D-Glucose 1-phosphate <=> ADP-glucose. ATP + D-Glucose 1-phosphate <=> Diphosphate + ADP-glucose (R00948, EC 2.7.7.27). Catalysed by glucose-1-phosphate adenylyltransferase: glgC_1 (ETAA1_35840), glgC_2 (ETAA1_48800).
2. ADP-glucose <=> Amylose. ADP-glucose + Amylose <=> ADP + Amylose (R02421, EC 2.4.1.21). Catalysed by starch synthase: glgA (ETAA1_36600).
3. Amylose <=> Starch (R02110, EC 2.4.1.18). Catalysed by 1,4-alpha-glucan branching enzyme: glgB_1 (ETAA1_07920), glgB_2 (ETAA1_32180).
4. Starch <=> Maltodextrin. Starch + n H2O <=> (n+1) Maltodextrin (R11261, EC 3.2.1.68). Catalysed by isoamylase: glgX_1 (ETAA1_39510), glgX_2 (ETAA1_43100), glgX_3 (ETAA1_47120).
5. Maltodextrin <=> 1-alpha-D-[(1->4)-alpha-D-Glucosyl](n-1)-alpha-D-glucopyranoside (R01824, EC 5.4.99.15). Catalysed by (1->4)-alpha-D-glucan 1-alpha-D-glucosylmutase: treY (ETAA1_43110).
6. 1-alpha-D-[(1->4)-alpha-D-Glucosyl](n-1)-alpha-D-glucopyranoside <=> alpha,alpha-Trehalose. 1-alpha-D-[(1->4)-alpha-D-Glucosyl](n-1)-alpha-D-glucopyranoside + H2O <=> alpha,alpha-Trehalose + Maltodextrin (R11256, EC 3.2.1.141). Catalysed by maltooligosyltrehalose trehalohydrolase: treZ_1 (ETAA1_24680), treZ_2 (ETAA1_43120).

## Reaction sequence 16
1. Ammonia <=> L-Glutamine. ATP + L-Glutamate + Ammonia <=> ADP + Orthophosphate + L-Glutamine (R00253, EC 6.3.1.2). Catalysed by glutamine synthetase: glnA (ETAA1_23830), ETAA1_59790.
2. L-Glutamine <=> Carbamoyl phosphate. 2 ATP + L-Glutamine + HCO3- + H2O <=> 2 ADP + Orthophosphate + L-Glutamate + Carbamoyl phosphate (R00575, EC 6.3.5.5). Catalysed by carbamoyl-phosphate synthase large subunit: carB (ETAA1_28330); carbamoyl-phosphate synthase small subunit: carA (ETAA1_36560).
3. Carbamoyl phosphate <=> L-Citrulline. Carbamoyl phosphate + L-Ornithine <=> Orthophosphate + L-Citrulline (R01398, EC 2.1.3.3). Catalysed by ornithine carbamoyltransferase: argF (ETAA1_26370).
4. L-Citrulline <=> N-(L-Arginino)succinate. ATP + L-Citrulline + L-Aspartate <=> AMP + Diphosphate + N-(L-Arginino)succinate (R01954, EC 6.3.4.5). Catalysed by argininosuccinate synthase: argG (ETAA1_20220).
5. N-(L-Arginino)succinate <=> L-Arginine. N-(L-Arginino)succinate <=> Fumarate + L-Arginine (R01086, EC 4.3.2.1). Catalysed by argininosuccinate lyase: ETAA1_42640.
6. L-Arginine <=> CO2 + Ammonia. L-Arginine + 2 H2O <=> L-Ornithine + CO2 + 2 Ammonia (R13308, EC 3.5.3.27). Catalysed by arginine dihydrolase: ETAA1_41260.

## Reaction sequence 17
1. L-Glutamate <=> N-Acetyl-L-glutamate. Acetyl-CoA + L-Glutamate <=> CoA + N-Acetyl-L-glutamate (R00259, EC 2.3.1.1). Catalysed by glutamate N-acetyltransferase / amino-acid N-acetyltransferase: argJ (ETAA1_58200); amino-acid N-acetyltransferase: argA (ETAA1_23410).
2. N-Acetyl-L-glutamate <=> N-Acetyl-L-glutamate 5-phosphate. ATP + N-Acetyl-L-glutamate <=> ADP + N-Acetyl-L-glutamate 5-phosphate (R02649, EC 2.7.2.8). Catalysed by acetylglutamate kinase: argB (ETAA1_26350).
3. N-Acetyl-L-glutamate 5-phosphate <=> N-Acetyl-L-glutamate 5-semialdehyde. N-Acetyl-L-glutamate 5-semialdehyde + Orthophosphate + NADP+ <=> N-Acetyl-L-glutamate 5-phosphate + NADPH + H+ (R03443, EC 1.2.1.38). Catalysed by N-acetyl-gamma-glutamyl-phosphate reductase: argC (ETAA1_49080).
4. N-Acetyl-L-glutamate 5-semialdehyde <=> N-Acetylornithine. N-Acetylornithine + 2-Oxoglutarate <=> N-Acetyl-L-glutamate 5-semialdehyde + L-Glutamate (R02283, EC 2.6.1.11). Catalysed by acetylornithine/N-succinyldiaminopimelate aminotransferase: argD_1 (ETAA1_26360).
5. N-Acetylornithine <=> L-Ornithine. N-Acetylornithine + L-Glutamate <=> L-Ornithine + N-Acetyl-L-glutamate (R02282, EC 2.3.1.35). Catalysed by glutamate N-acetyltransferase / amino-acid N-acetyltransferase: argJ.

## Reaction sequence 18
1. IMP <=> Xanthosine 5'-phosphate. IMP + NAD+ + H2O <=> Xanthosine 5'-phosphate + NADH + H+ (R01130, EC 1.1.1.205). Catalysed by IMP dehydrogenase: guaB_2 (ETAA1_58080).
2. Xanthosine 5'-phosphate <=> GMP. ATP + Xanthosine 5'-phosphate + Ammonia <=> AMP + Diphosphate + GMP (R01230, EC 6.3.5.2). Catalysed by GMP synthase (glutamine-hydrolysing): guaA (ETAA1_48230). Alternatively: ATP + Xanthosine 5'-phosphate + L-Glutamine + H2O <=> AMP + Diphosphate + GMP + L-Glutamate (R01231, EC 6.3.5.2). Catalysed by GMP synthase (glutamine-hydrolysing): guaA.
3. GMP <=> GDP. ATP + GMP <=> ADP + GDP (R00332, EC 2.7.4.8). Catalysed by guanylate kinase: gmk (ETAA1_43920).
4. GDP <=> GTP. ATP + GDP <=> ADP + GTP (R00330, EC 2.7.4.6). Catalysed by nucleoside-diphosphate kinase: ndk (ETAA1_54350).

## Reaction sequence 19
1. UMP <=> UDP. ATP + UMP <=> ADP + UDP (R00158, EC 2.7.4.22). Catalysed by uridylate kinase: pyrH (ETAA1_11940).
2. UDP <=> UTP. ATP + UDP <=> ADP + UTP (R00156, EC 2.7.4.6). Catalysed by nucleoside-diphosphate kinase: ndk.
3. UTP <=> CTP. ATP + UTP + Ammonia <=> ADP + Orthophosphate + CTP (R00571, EC 6.3.4.2). Catalysed by CTP synthase: pyrG (ETAA1_34390). Alternatively: ATP + UTP + L-Glutamine + H2O <=> ADP + Orthophosphate + CTP + L-Glutamate (R00573, EC 6.3.4.2). Catalysed by CTP synthase: pyrG.
4. CTP <=> CDP. ATP + CDP <=> ADP + CTP (R00570, EC 2.7.4.6). Catalysed by nucleoside-diphosphate kinase: ndk.

## Reaction sequence 20
1. Sedoheptulose 7-phosphate <=> D-glycero-beta-D-manno-Heptose 7-phosphate (R05645, EC 5.3.1.28). Catalysed by D-sedoheptulose 7-phosphate isomerase: gmhA1 (ETAA1_22480).
2. D-glycero-beta-D-manno-Heptose 7-phosphate <=> D-glycero-beta-D-manno-Heptose 1,7-bisphosphate. ATP + D-glycero-beta-D-manno-Heptose 7-phosphate <=> ADP + D-glycero-beta-D-manno-Heptose 1,7-bisphosphate (R05646, EC 2.7.1.167). Catalysed by D-beta-D-heptose 7-phosphate kinase / D-beta-D-heptose 1-phosphate adenosyltransferase: hldE_2 (ETAA1_44330).
3. D-glycero-beta-D-manno-Heptose 1,7-bisphosphate <=> D-glycero-beta-D-manno-Heptose 1-phosphate. D-glycero-beta-D-manno-Heptose 1,7-bisphosphate + H2O <=> D-glycero-beta-D-manno-Heptose 1-phosphate + Orthophosphate (R05647, EC 3.1.3.82). Catalysed by D-glycero-D-manno-heptose 1,7-bisphosphate phosphatase: gmhB (ETAA1_06750).
4. D-glycero-beta-D-manno-Heptose 1-phosphate <=> ADP-D-glycero-beta-D-manno-heptose. ATP + D-glycero-beta-D-manno-Heptose 1-phosphate <=> Diphosphate + ADP-D-glycero-beta-D-manno-heptose (R05644, EC 2.7.7.70). Catalysed by D-beta-D-heptose 7-phosphate kinase / D-beta-D-heptose 1-phosphate adenosyltransferase: hldE_2.
5. ADP-D-glycero-beta-D-manno-heptose <=> ADP-L-glycero-beta-D-manno-heptose (R05176, EC 5.1.3.20). Catalysed by ADP-L-glycero-D-manno-heptose 6-epimerase: hldD (ETAA1_10890).

## Reaction sequence 21
1. L-Valine <=> 3-Methyl-2-oxobutanoic acid. Reaction R01214 (ilvE_1, ilvE_2, ETAA1_54180), as in step 5 of reaction sequence 4.
2. 3-Methyl-2-oxobutanoic acid <=> 2-Dehydropantoate. 5,10-Methylenetetrahydrofolate + 3-Methyl-2-oxobutanoic acid + H2O <=> Tetrahydrofolate + 2-Dehydropantoate (R01226, EC 2.1.2.11). Catalysed by 3-methyl-2-oxobutanoate hydroxymethyltransferase: panB (ETAA1_46170).
3. 2-Dehydropantoate <=> (R)-Pantoate. (R)-Pantoate + NADP+ <=> 2-Dehydropantoate + NADPH + H+ (R02472, EC 1.1.1.169). Catalysed by 2-dehydropantoate 2-reductase: ETAA1_46320, panE (ETAA1_59600).
4. New starting compound: L-Aspartate <=> beta-Alanine. L-Aspartate <=> beta-Alanine + CO2 (R00489, EC 4.1.1.11). Catalysed by aspartate 1-decarboxylase: panD (ETAA1_49930).
5. (R)-Pantoate + beta-Alanine <=> Pantothenate. ATP + (R)-Pantoate + beta-Alanine <=> AMP + Diphosphate + Pantothenate (R02473, EC 6.3.2.1). Catalysed by pantoate--beta-alanine ligase: panC (ETAA1_27620).

## Reaction sequence 22
1. GTP <=> (8S)-3',8-Cyclo-7,8-dihydroguanosine 5'-triphosphate. GTP + S-Adenosyl-L-methionine + Reduced acceptor <=> (8S)-3',8-Cyclo-7,8-dihydroguanosine 5'-triphosphate + 5'-Deoxyadenosine + L-Methionine + Acceptor (R09394, EC 4.1.99.22). Catalysed by GTP 3',8-cyclase: moaA_2 (ETAA1_49460).
2. (8S)-3',8-Cyclo-7,8-dihydroguanosine 5'-triphosphate <=> Precursor Z. (8S)-3',8-Cyclo-7,8-dihydroguanosine 5'-triphosphate + H2O <=> Precursor Z + Diphosphate (R11372, EC 4.6.1.17). Catalysed by cyclic pyranopterin monophosphate synthase: moaC1 (ETAA1_52660).
3. Precursor Z <=> Molybdopterin. Precursor Z + 2 Thiocarboxy-[sulfur-carrier protein] <=> Molybdopterin + 2 Sulfur-carrier protein (R09395, EC 2.8.1.12). Catalysed by molybdopterin synthase catalytic subunit: moaE (ETAA1_49440).
4. Molybdopterin <=> Adenylated molybdopterin. ATP + Molybdopterin <=> Diphosphate + Adenylated molybdopterin (R09726, EC 2.7.7.75). Catalysed by molybdopterin adenylyltransferase: mog (ETAA1_12200).
5. Adenylated molybdopterin <=> Molybdoenzyme molybdenum cofactor. Adenylated molybdopterin + Molybdate <=> Molybdoenzyme molybdenum cofactor + AMP + H2O (R09735, EC 2.10.1.1). Catalysed by molybdopterin molybdotransferase: moeA_1 (ETAA1_11000), moeA_2 (ETAA1_44620).

## Reaction sequence 23
1. IMP <=> N6-(1,2-Dicarboxyethyl)-AMP. GTP + IMP + L-Aspartate <=> GDP + Orthophosphate + N6-(1,2-Dicarboxyethyl)-AMP (R01135, EC 6.3.4.4). Catalysed by adenylosuccinate synthase: purA (ETAA1_28790).
2. N6-(1,2-Dicarboxyethyl)-AMP <=> AMP. N6-(1,2-Dicarboxyethyl)-AMP <=> Fumarate + AMP (R01083, EC 4.3.2.2). Catalysed by adenylosuccinate lyase: purB.
3. AMP <=> ADP. ATP + AMP <=> 2 ADP (R00127, EC 2.7.4.3). Catalysed by adenylate kinase: adk (ETAA1_50280).
4. ADP <=> ATP. ATP + NDP <=> ADP + Nucleoside triphosphate (R00331, EC 2.7.4.6). Catalysed by nucleoside-diphosphate kinase: ndk.

## Reaction sequence 24
1. L-Arginine <=> Agmatine. L-Arginine <=> Agmatine + CO2 (R00566, EC 4.1.1.19). Catalysed by arginine decarboxylase: speA (ETAA1_10560).
2. Agmatine <=> Putrescine. Agmatine + H2O <=> Putrescine + Urea (R01157, EC 3.5.3.11). Catalysed by agmatinase: ETAA1_14790.
3. New starting compound: S-Adenosyl-L-methionine <=> S-Adenosylmethioninamine. S-Adenosyl-L-methionine + H+ <=> S-Adenosylmethioninamine + CO2 (R00178, EC 4.1.1.50). Catalysed by S-adenosylmethionine decarboxylase: speH (ETAA1_10210).
4. S-Adenosylmethioninamine + Putrescine <=> Spermidine. S-Adenosylmethioninamine + Putrescine <=> 5'-Methylthioadenosine + Spermidine (R01920, EC 2.5.1.16). Catalysed by spermidine synthase: speE_1 (ETAA1_06520).

## Reaction sequence 25
1. D-Ribulose 5-phosphate <=> D-Arabinose 5-phosphate. D-Arabinose 5-phosphate <=> D-Ribulose 5-phosphate (R01530, EC 5.3.1.13). Catalysed by arabinose-5-phosphate isomerase: kdsD_1 (ETAA1_27440).
2. D-Arabinose 5-phosphate <=> 3-Deoxy-D-manno-octulosonate 8-phosphate. 3-Deoxy-D-manno-octulosonate 8-phosphate + Orthophosphate <=> Phosphoenolpyruvate + D-Arabinose 5-phosphate + H2O (R03254, EC 2.5.1.55). Catalysed by 2-dehydro-3-deoxyphosphooctonate aldolase (KDO 8-P synthase): kdsA (ETAA1_36250).
3. 3-Deoxy-D-manno-octulosonate 8-phosphate <=> 3-Deoxy-D-manno-octulosonate. 3-Deoxy-D-manno-octulosonate 8-phosphate + H2O <=> 3-Deoxy-D-manno-octulosonate + Orthophosphate (R03350, EC 3.1.3.45). Catalysed by 3-deoxy-D-manno-octulosonate 8-phosphate phosphatase (KDO 8-P phosphatase): kdsC (ETAA1_27450).
4. 3-Deoxy-D-manno-octulosonate <=> CMP-3-deoxy-D-manno-octulosonate. CTP + 3-Deoxy-D-manno-octulosonate <=> Diphosphate + CMP-3-deoxy-D-manno-octulosonate (R03351, EC 2.7.7.38). Catalysed by 3-deoxy-manno-octulosonate cytidylyltransferase (CMP-KDO synthetase): kpsU (ETAA1_34400).

## Reaction sequence 26
1. Pantothenate <=> D-4'-Phosphopantothenate. ATP + Pantothenate <=> ADP + D-4'-Phosphopantothenate (R03018, EC 2.7.1.33). Catalysed by type III pantothenate kinase: coaX (ETAA1_49550).
2. D-4'-Phosphopantothenate <=> (R)-4'-Phosphopantothenoyl-L-cysteine. CTP + D-4'-Phosphopantothenate + L-Cysteine <=> CMP + Diphosphate + (R)-4'-Phosphopantothenoyl-L-cysteine (R04231, EC 6.3.2.5). Catalysed by phosphopantothenate---cysteine ligase (CTP): ETAA1_59920.
3. (R)-4'-Phosphopantothenoyl-L-cysteine <=> Pantetheine 4'-phosphate. (R)-4'-Phosphopantothenoyl-L-cysteine <=> Pantetheine 4'-phosphate + CO2 (R03269, EC 4.1.1.36). Catalysed by phosphopantothenoylcysteine decarboxylase: ETAA1_59930.
4. Pantetheine 4'-phosphate <=> Dephospho-CoA. ATP + Pantetheine 4'-phosphate <=> Diphosphate + Dephospho-CoA (R03035, EC 2.7.7.3). Catalysed by pantetheine-phosphate adenylyltransferase: coaD (ETAA1_07730).
5. Dephospho-CoA <=> CoA. ATP + Dephospho-CoA <=> ADP + CoA (R00130, EC 2.7.1.24). Catalysed by dephospho-CoA kinase: coaE (ETAA1_34750).

## Reaction sequence 27
1. Sulfate <=> Adenylyl sulfate. ATP + Sulfate <=> Diphosphate + Adenylyl sulfate (R00529, EC 2.7.7.4). Catalysed by bifunctional enzyme CysN/CysC: cysNC (ETAA1_58160); sulfate adenylyltransferase subunit 2: cysD (ETAA1_58150).
2. Adenylyl sulfate <=> 3'-Phosphoadenylyl sulfate. ATP + Adenylyl sulfate <=> ADP + 3'-Phosphoadenylyl sulfate (R00509, EC 2.7.1.25). Catalysed by adenylylsulfate kinase: cysC (ETAA1_56520); bifunctional enzyme CysN/CysC: cysNC.
3. 3'-Phosphoadenylyl sulfate <=> Sulfite. Thioredoxin + 3'-Phosphoadenylyl sulfate <=> Thioredoxin disulfide + Sulfite + Adenosine 3',5'-bisphosphate (R02021, EC 1.8.4.8). Catalysed by phosphoadenosine phosphosulfate reductase: cysH (ETAA1_58130).
4. Sulfite <=> Hydrogen sulfide. Hydrogen sulfide + 6 Oxidized ferredoxin + 3 H2O <=> Sulfite + 6 Reduced ferredoxin + 6 H+ (R00859, EC 1.8.7.1). Catalysed by sulfite reductase (ferredoxin): sir (ETAA1_39880).

## Reaction sequence 28
1. Glycine + Lipoylprotein <=> [Protein]-S8-aminomethyldihydrolipoyllysine + CO2 (R03425, EC 1.4.4.2). Catalysed by glycine cleavage system P protein (glycine dehydrogenase) subunit 1: gcvPA (ETAA1_06280); glycine cleavage system P protein (glycine dehydrogenase) subunit 2: gcvPB (ETAA1_06260).
2. [Protein]-S8-aminomethyldihydrolipoyllysine + Tetrahydrofolate <=> Dihydrolipoylprotein + 5,10-Methylenetetrahydrofolate + Ammonia (R04125, EC 2.1.2.10). Catalysed by glycine cleavage system T protein (aminomethyltransferase): gcvT_1 (ETAA1_06300).
3. Dihydrolipoylprotein <=> Lipoylprotein. Dihydrolipoylprotein + NAD+ <=> Lipoylprotein + NADH + H+ (R03815, EC 1.8.1.4). Catalysed by dihydrolipoyl dehydrogenase: lpdA, lpd.
4. From the substrate of step 2: Glycine + Tetrahydrofolate <=> Ammonia + 5,10-Methylenetetrahydrofolate. Glycine + Tetrahydrofolate + NAD+ <=> 5,10-Methylenetetrahydrofolate + Ammonia + CO2 + NADH + H+ (R01221, EC 1.4.1.27). Catalysed by glycine cleavage system P protein (glycine dehydrogenase) subunit 1: gcvPA; glycine cleavage system P protein (glycine dehydrogenase) subunit 2: gcvPB; dihydrolipoyl dehydrogenase: lpdA, lpd; glycine cleavage system T protein (aminomethyltransferase): gcvT_1; glycine cleavage system H protein: gcvH_1 (ETAA1_06290), gcvH_2 (ETAA1_54660).

## Reaction sequence 29 (genes listed for only part of it)
1. Acetyl-CoA <=> Malonyl-CoA. ATP + Acetyl-CoA + HCO3- <=> ADP + Orthophosphate + Malonyl-CoA (R00742, EC 6.4.1.2). Catalysed by acetyl-CoA carboxylase, biotin carboxylase subunit: accC (ETAA1_06560); acetyl-CoA carboxylase carboxyl transferase subunit alpha: accA (ETAA1_30950); acetyl-CoA carboxylase carboxyl transferase subunit beta: accD (ETAA1_34080); acetyl-CoA carboxylase biotin carboxyl carrier protein: accB (ETAA1_06570).
2. Malonyl-CoA <=> Malonyl-[acyl-carrier protein]. Malonyl-CoA + Acyl-carrier protein <=> CoA + Malonyl-[acyl-carrier protein] (R01626, EC 2.3.1.39). Catalysed by [acyl-carrier-protein] S-malonyltransferase: fabD_2 (ETAA1_44690).
3. From the substrate of step 1: Acetyl-CoA <=> Acetyl-[acyl-carrier protein]. Reaction R01624.
4. Acetyl-[acyl-carrier protein] + Malonyl-[acyl-carrier protein] <=> Acetoacetyl-[acp]. Reaction R04355 (fabF_1, fabF_2, fabF_3, fabF_4), as in step 1 of reaction sequence 1.
Alternative to steps 3-4: Acetyl-CoA + Malonyl-[acyl-carrier protein] <=> Acetoacetyl-[acp]. Acetyl-CoA + Malonyl-[acyl-carrier protein] <=> Acetoacetyl-[acp] + CoA + CO2 (R10707, EC 2.3.1.180). Catalysed by 3-oxoacyl-[acyl-carrier-protein] synthase III: fabH (ETAA1_24730).

## Reaction sequence 30
1. Pyruvate + Thiamin diphosphate => 2-(alpha-Hydroxyethyl)thiamine diphosphate. Pyruvate + Thiamin diphosphate <=> 2-(alpha-Hydroxyethyl)thiamine diphosphate + CO2 (R00014, EC 1.2.4.1, 2.2.1.6). Catalysed by pyruvate dehydrogenase E1 component: aceE (ETAA1_05890); acetolactate synthase I/II/III large subunit: ilvB_1, ilvB_2; acetolactate synthase I/III small subunit: ilvH.
2. 2-(alpha-Hydroxyethyl)thiamine diphosphate + Enzyme N6-(lipoyl)lysine <=> [Dihydrolipoyllysine-residue acetyltransferase] S-acetyldihydrolipoyllysine + Thiamin diphosphate (R03270, EC 1.2.4.1). Catalysed by pyruvate dehydrogenase E1 component: aceE.
3. [Dihydrolipoyllysine-residue acetyltransferase] S-acetyldihydrolipoyllysine => Acetyl-CoA + Enzyme N6-(dihydrolipoyl)lysine. Acetyl-CoA + Enzyme N6-(dihydrolipoyl)lysine <=> CoA + [Dihydrolipoyllysine-residue acetyltransferase] S-acetyldihydrolipoyllysine (R02569, EC 2.3.1.12). Catalysed by pyruvate dehydrogenase E2 component (dihydrolipoyllysine-residue acetyltransferase): odhB (ETAA1_05110), aceF (ETAA1_05880).
Alternative to steps 1-3: Pyruvate <=> Acetyl-CoA. Pyruvate + CoA + NAD+ <=> Acetyl-CoA + CO2 + NADH + H+ (R00209, EC 1.2.1.104). Catalysed by pyruvate dehydrogenase E1 component: aceE; dihydrolipoyl dehydrogenase: lpdA, lpd; pyruvate dehydrogenase E2 component (dihydrolipoyllysine-residue acetyltransferase): odhB, aceF. Alternatively: 2 Reduced ferredoxin + Acetyl-CoA + CO2 + 2 H+ <=> 2 Oxidized ferredoxin + Pyruvate + CoA (R01196, EC 1.2.7.1, 1.2.7.11). Catalysed by pyruvate ferredoxin oxidoreductase beta subunit: porB (ETAA1_03370); 2-oxoglutarate/2-oxoacid ferredoxin oxidoreductase subunit alpha: korA; 2-oxoglutarate/2-oxoacid ferredoxin oxidoreductase subunit beta: korB; pyruvate-ferredoxin/flavodoxin oxidoreductase: nifJ_1 (ETAA1_03360), nifJ_2 (ETAA1_62390). Alternatively: Pyruvate + CoA + Oxidized flavodoxin <=> Acetyl-CoA + CO2 + Reduced flavodoxin (R10866, EC 1.2.8.1). Catalysed by pyruvate-ferredoxin/flavodoxin oxidoreductase: nifJ_1, nifJ_2.
4. Enzyme N6-(dihydrolipoyl)lysine <=> Enzyme N6-(lipoyl)lysine. Reaction R07618 (lpdA, lpd), as in step 6 of reaction sequence 2.

## Reaction sequence 31
1. Octanoyl-[acp] <=> [Lipoyl-carrier protein E2]-N6-octanoyl-L-lysine. Octanoyl-[acp] + Lipoyl-carrier protein E2 <=> [Lipoyl-carrier protein E2]-N6-octanoyl-L-lysine + Acyl-carrier protein (R12427, EC 2.3.1.181). Catalysed by lipoyl(octanoyl) transferase: lipB (ETAA1_48720).
2. [Lipoyl-carrier protein E2]-N6-octanoyl-L-lysine <=> Enzyme N6-(dihydrolipoyl)lysine. [Lipoyl-carrier protein E2]-N6-octanoyl-L-lysine + [Fe-S] cluster scaffold protein carrying a [4Fe-4S]2+ cluster + 2 S-Adenosyl-L-methionine + 2 Reduced [2Fe-2S] ferredoxin + 8 H+ <=> Enzyme N6-(dihydrolipoyl)lysine + [Fe-S] cluster scaffold protein + 2 Hydrogen sulfide + 4 Fe2+ + 2 L-Methionine + 2 5'-Deoxyadenosine + 2 Oxidized [2Fe-2S] ferredoxin (R12423, EC 2.8.1.8). Catalysed by lipoyl synthase: lipA_2 (ETAA1_48730).
3. From the substrate of step 1: Octanoyl-[acp] <=> [Glycine cleavage system H]-N6-octanoyl-L-lysine. Octanoyl-[acp] + Glycine cleavage system H <=> [Glycine cleavage system H]-N6-octanoyl-L-lysine + Acyl-carrier protein (R12428, EC 2.3.1.181). Catalysed by lipoyl(octanoyl) transferase: lipB; lipoyl(octanoyl) transferase: lipM (ETAA1_12490).
4. [Glycine cleavage system H]-N6-octanoyl-L-lysine <=> Dihydrolipoylprotein. [Glycine cleavage system H]-N6-octanoyl-L-lysine + [Fe-S] cluster scaffold protein carrying a [4Fe-4S]2+ cluster + 2 S-Adenosyl-L-methionine + 2 Reduced [2Fe-2S] ferredoxin + 8 H+ <=> Dihydrolipoylprotein + [Fe-S] cluster scaffold protein + 2 Hydrogen sulfide + 4 Fe2+ + 2 L-Methionine + 2 5'-Deoxyadenosine + 2 Oxidized [2Fe-2S] ferredoxin (R12424, EC 2.8.1.8). Catalysed by lipoyl synthase: lipA_2.

## Reaction sequence 32
1. Sedoheptulose 7-phosphate <=> D-glycero-alpha-D-manno-Heptose 7-phosphate (R09769, EC 5.3.1.28). Catalysed by D-sedoheptulose 7-phosphate isomerase: gmhA1.
2. D-glycero-alpha-D-manno-Heptose 7-phosphate <=> D-glycero-alpha-D-manno-Heptose 1,7-bisphosphate. D-glycero-alpha-D-manno-Heptose 7-phosphate + ATP <=> D-glycero-alpha-D-manno-Heptose 1,7-bisphosphate + ADP (R09770, EC 2.7.1.168). Catalysed by D-glycero-alpha-D-manno-heptose-7-phosphate kinase: hddA (ETAA1_15250).
3. D-glycero-alpha-D-manno-Heptose 1,7-bisphosphate <=> D-glycero-alpha-D-manno-Heptose 1-phosphate. D-glycero-alpha-D-manno-Heptose 1,7-bisphosphate + H2O <=> D-glycero-alpha-D-manno-Heptose 1-phosphate + Orthophosphate (R09771, EC 3.1.3.83). Catalysed by D-glycero-D-manno-heptose 1,7-bisphosphate phosphatase: gmhB.

The pathway described above: Metabolic pathways - Urbifossiella limnaea
KEGG pathway uli01100
